Organism: Mus musculus
Category: Metabolic
Propagated by homology from PW026034

Reactions among these elements
1. Dihydroxyacetone phosphate + NADH => Glycerol 3-phosphate + NAD; catalysed by Glycerol-3-phosphate dehydrogenase [NAD(+)], cytoplasmic (Gpd1)
2. Docosadienoyl-CoA + Glycerol 3-phosphate => Coenzyme A + LysoPA(22:2(13Z,16Z)/0:0); catalysed by Glycerol-3-phosphate acyltransferase (Gpam)
3. LysoPA(22:2(13Z,16Z)/0:0) + Osbondoyl-CoA => Coenzyme A + PA(22:2(13Z,16Z)/22:5(4Z,7Z,10Z,13Z,16Z)); catalysed by 1-Acyl-sn-glycerol-3-phosphate acyltransferase (Agpat2)
4. PA(22:2(13Z,16Z)/22:5(4Z,7Z,10Z,13Z,16Z)) + Water => DG(22:2(13Z,16Z)/22:5(4Z,7Z,10Z,13Z,16Z)/0:0) + Phosphate; catalysed by Phosphatidate phosphatase (Lpin1)
5. DG(22:2(13Z,16Z)/22:5(4Z,7Z,10Z,13Z,16Z)/0:0) + α-Linolenoyl-CoA => TG(22:2(13Z,16Z)/22:5(4Z,7Z,10Z,13Z,16Z)/18:3(9Z,12Z,15Z)) + Coenzyme A; catalysed by Diacylglycerol O-acyltransferase

Proteins
Glycerol-3-phosphate dehydrogenase [NAD(+)], cytoplasmic (Gpd1, P13707); Glycerol-3-phosphate dehydrogenase [NAD(+)], cytoplasmic (Gpd1, Q5DTS5); Glycerol-3-phosphate acyltransferase; 1-acyl-sn-glycerol-3-phosphate acyltransferase

Genes in the diagram
Gpam, Agpat1, Lpin1, Dgat1

Metabolites
Coenzyme A; DG(22:2(13Z,16Z)/22:5(4Z,7Z,10Z,13Z,16Z)/0:0); Dihydroxyacetone phosphate; Docosadienoyl-CoA; Glycerol 3-phosphate; Hydrogen Ion; LysoPA(22:2(13Z,16Z)/0:0); NAD; NADH; Osbondoyl-CoA; PA(22:2(13Z,16Z)/22:5(4Z,7Z,10Z,13Z,16Z)); Phosphate; TG(22:2(13Z,16Z)/22:5(4Z,7Z,10Z,13Z,16Z)/18:3(9Z,12Z,15Z)); Water; α-Linolenoyl-CoA

Description
A triglyceride (TG, triacylglycerol, TAG, or triacylglyceride) is an ester derived from glycerol and three fatty acids. Triglycerides are the main constituents of body fat in humans and other animals, as well as vegetable fat. They are also present in the blood to enable the bidirectional transference of adipose fat and blood glucose from the liver, and are a major component of human skin oils. (Wikipedia) De novo biosynthesis of triglycerides is also known as the phosphatidic acid pathway, and it is mainly associated with the liver and adipose tissue. All membrane-localized enzymes are coloured dark green in the image. First, dihydroxyacetone phosphate (or glycerone phosphate) from glycolysis is used by the cytosolic enzyme glycerol-3-phosphate dehydrogenase [NAD(+)] to synthesize sn-glycerol 3-phosphate. Second, the mitochondrial outer membrane enzyme glycerol-3-phosphate acyltransferase esterifies an acyl-group to the sn-1 position of sn-glycerol 3-phosphate to form 1-acyl-sn-glycerol 3-phosphate (lysophosphatidic acid or LPA). The next three steps are localized to the endoplasmic reticulum membrane. The enzyme 1-acyl-sn-glycerol-3-phosphate acyltransferase converts LPA into phosphatidic acid (1,2-diacyl-sn-glycerol 3-phosphate) by esterifying an acyl-group to the sn-2 position of the glycerol backbone. Next, magnesium-dependent phosphatidate phosphatase catalyzes the conversion of phosphatidic acid into diacylglycerol. Last, the enzyme diacylglycerol O-acyltransferase synthesizes triacylglycerol from diacylglycerol and a fatty acyl-CoA.

Pathway: De Novo Triacylglycerol Biosynthesis TG(22:2(13Z,16Z)/22:5(4Z,7Z,10Z,13Z,16Z)/18:3(9Z,12Z,15Z)) (PW139903)